pairedModel_6B07_Kbase.sbml_C1R06_Kbase (ashi198/FBA_analysis): genome-scale metabolic model of an organism or community that the file does not name
File pairedModel_6B07_Kbase.sbml_C1R06_Kbase.sbml.mat in the GitHub repository ashi198/FBA_analysis.

The model has 2545 reactions, 2373 metabolites and 0 genes. Metabolites by compartment: cytosol_0 2053, extracellular space 195, compartment u 125.
The model file names no subsystems; reactions are grouped by the subsystem or pathway that their identifiers have in BiGG, VMH, KEGG or MetaCyc, so a group may be only a fragment of its pathway.

Subsystems (reactions, genes):
- Reactions with no subsystem: 1988, 0
- Transport: 229, 0
- Transport, intercellular: 195, 0
- Exchange: 125, 0
- Exchange and demand reactions: 6, 0
- Demand: 2, 0

Biomass reaction GramNegativeBiomass auto biomass: 0.00280616 TPP + 0.179456 L Serine + 0.00280616 CoA + 40.1102 ATP + 0.00280616 UDP N acetylglucosamine + 0.00280616 NAD + 0.00280616 FAD + 0.0115366 dCTP + 0.00280616 NADP + 35.5403 H2O + 0.00280616 ACP + DNA replication + 0.00280616 Ubiquinone 8 + 0.50987 Glycine + 0.200831 L Aspartate + 0.135407 GTP + 0.00280616 Sulfate + 0.0841036 CTP + 0.0761465 L Cysteine + 0.219088 L Glutamate + 0.00280616 10 Formyltetrahydrofolate + 0.00280616 5 Methyltetrahydrofolate + 0.00280616 S Adenosyl L methionine + 0.0205094 dATP + 0.154519 L Phenylalanine + 0.427934 L Alanine + 0.00280616 Pyridoxal phosphate + 0.0792636 L Histidine + 0.219088 L Glutamine + 0.200831 L Asparagine + 0.00280616 Menaquinone 8 + 0.00280616 2 Demethylmenaquinone 8 + 0.0311453 phosphatidylethanolamine dioctadecanoyl + 0.00280616 Cu2 plus + 0.00280616 Tetrahydrofolate + 0.246697 L Arginine + 0.0908319 UTP + 0.0205094 TTP + 0.184355 L Proline + 0.0115366 dGTP + 0.00280616 K plus + 0.120677 L Tyrosine + 0.127801 L Methionine + 0.00280616 Heme + 0.00280616 Riboflavin + 0.00280616 FMN + 0.241799 L Isoleucine + 0.211073 L Threonine + RNA transcription + 0.375389 L Leucine + 0.00280616 BIOT + Protein biosynthesis + 0.0472019 L Tryptophan + 0.285438 L Lysine + 0.00280616 Mg + 0.00280616 Fe2 plus + 0.00280616 fe3 + 0.00280616 Mn2 plus + 0.00280616 Co2 plus + 0.00280616 Putrescine + 0.00280616 GSH + 0.00280616 Calomide + 0.352233 L Valine + 0.00280616 Siroheme + 0.0250106 Bactoprenyl diphosphate + 0.0250106 Peptidoglycan polymer n subunits + 0.00280616 Cl + 0.00280616 Zn2 plus + 0.0250106 core oligosaccharide lipid A + 0.0311453 Phosphatidylglycerol dioctadecanoyl + 0.00280616 Spermidine + 0.0311453 Stearoylcardiolipin B subtilis + 0.00280616 Ca2 plus => 0.48461 PPi + 40 H plus + 40 ADP + 39.9972 Phosphate + 0.00280616 apo ACP + 0.00280616 Cobinamide + 0.0250106 Peptidoglycan polymer n 1 subunits + 0.00280616 Dimethylbenzimidazole + Biomass

Biomass reaction GramNegativeBiomass auto biomass: 40.1102 ATP + 0.50987 Glycine + 0.00280616 GSH + 0.00280616 TPP + 0.179456 L Serine + 0.00280616 CoA + 0.00280616 UDP N acetylglucosamine + 35.5403 H2O + 0.219088 L Glutamate + 0.0761465 L Cysteine + 0.00280616 FAD + 0.0152841 dCTP + 0.00280616 NADP + 0.00280616 NAD + 0.00280616 ACP + DNA replication + 0.00280616 Ubiquinone 8 + 0.200831 L Aspartate + 0.135407 GTP + 0.00280616 Sulfate + 0.0841036 CTP + 0.00280616 10 Formyltetrahydrofolate + 0.0311453 Phosphatidylglycerol dioctadecanoyl + 0.0311453 Stearoylcardiolipin B subtilis + 0.00280616 Putrescine + 0.00280616 5 Methyltetrahydrofolate + 0.00280616 S Adenosyl L methionine + 0.154519 L Phenylalanine + 0.184355 L Proline + 0.00280616 Pyridoxal phosphate + 0.0311453 phosphatidylethanolamine dioctadecanoyl + 0.427934 L Alanine + 0.00280616 Menaquinone 8 + 0.00280616 2 Demethylmenaquinone 8 + 0.00280616 Ca2 plus + 0.00280616 Cu2 plus + 0.00280616 Tetrahydrofolate + 0.246697 L Arginine + 0.0908319 UTP + 0.375389 L Leucine + 0.016758 TTP + 0.219088 L Glutamine + 0.0152841 dGTP + 0.00280616 K plus + 0.120677 L Tyrosine + 0.127801 L Methionine + 0.00280616 Riboflavin + 0.00280616 FMN + 0.241799 L Isoleucine + 0.00280616 Zn2 plus + 0.016758 dATP + 0.211073 L Threonine + 0.00280616 fe3 + 0.0792636 L Histidine + RNA transcription + 0.352233 L Valine + 0.00280616 Spermidine + 0.285438 L Lysine + 0.00280616 BIOT + Protein biosynthesis + 0.0472019 L Tryptophan + 0.00280616 Heme + 0.00280616 Mg + 0.00280616 Fe2 plus + 0.00280616 Co2 plus + 0.00280616 Cl + 0.00280616 Calomide + 0.00280616 Siroheme + 0.0250106 Bactoprenyl diphosphate + 0.0250106 Peptidoglycan polymer n subunits + 0.200831 L Asparagine + 0.0250106 core oligosaccharide lipid A + 0.00280616 Mn2 plus => 0.484602 PPi + 40 H plus + 40 ADP + 39.9972 Phosphate + 0.00280616 apo ACP + 0.00280616 Cobinamide + 0.0250106 Peptidoglycan polymer n 1 subunits + 0.00280616 Dimethylbenzimidazole + Biomass